Valine, leucine, and isoleucine metabolism in an organism or community that the file does not name
Subsystem of JX_bin_5_pep (JianfengLiu1/Biohydrogen_GEMs_iMeta), a genome-scale metabolic model of an organism or community that the file does not name. It holds 16 reactions and 15 genes.
The model file names no subsystems; reactions are grouped by the subsystem or pathway that their identifiers have in BiGG, VMH, KEGG or MetaCyc, so a group may be only a fragment of its pathway.

- 2-Oxobutanoate + H+ + Pyruvate → (S)-2-Aceto-2-hydroxybutanoate + CO2 in the cytosol. 2-aceto-2-hydroxybutanoate synthase (EC 2.2.1.6), encoded by JX_bin_5_GM000987 or JX_bin_5_GM001211 or JX_bin_5_GM001212 or (JX_bin_5_GM000987 and JX_bin_5_GM001212) or (JX_bin_5_GM001211 and JX_bin_5_GM001212). Rhea 27654, 27655; KEGG R08648; MetaNetX MNXR95260.
- (S)-2-Aceto-2-hydroxybutanoate + H+ + NADPH ⇌ (R)-2,3-Dihydroxy-3-methylpentanoate + NADP+ in the cytosol. Ketol-acid reductoisomerase (2-Acetolactate) (EC 1.1.1.86), encoded by JX_bin_5_GM001307. Rhea 13493, 13494; MetaNetX MNXR100902.
- (R)-2,3-Dihydroxy-3-methylpentanoate → (S)-3-Methyl-2-oxopentanoate + H2O in the cytosol. Dihydroxy-acid dehydratase (2,3-dihydroxy-3-methylpentanoate) (EC 4.2.1.9), encoded by JX_bin_5_GM001213. Rhea 27694, 27695; KEGG R05070; MetaNetX MNXR97359.
- 2-Oxoglutarate + L-Isoleucine ⇌ (S)-3-Methyl-2-oxopentanoate + L-Glutamate in the cytosol. Isoleucine transaminase (EC 2.6.1.42), encoded by JX_bin_5_GM001214. Rhea 24801, 24802; KEGG R02199; MetaNetX MNXR96228.
- 2-Oxoglutarate + L-Leucine ⇌ 4-Methyl-2-oxopentanoate + L-Glutamate in the cytosol. Leucine transaminase (EC 2.6.1.42, 2.6.1.6, 2.6.1.67), encoded by JX_bin_5_GM001214. Rhea 18321, 18322; KEGG R01090; MetaNetX MNXR96229.
- 2-Oxoglutarate + L-Valine ⇌ 3-Methyl-2-oxobutanoate + L-Glutamate in the cytosol. Valine transaminase (EC 2.6.1.42, 2.6.1.6), encoded by JX_bin_5_GM001214. Rhea 24813, 24814; KEGG R01214; MetaNetX MNXR96230.
- 3-Methyl-2-oxobutanoate + Acetyl-CoA + H2O → 3-Carboxy-3-hydroxy-4-methylpentanoate + CoA + H+ in the cytosol. 2-isopropylmalate synthase (EC 2.3.3.13), encoded by JX_bin_5_GM001470 or JX_bin_5_GM001777. Rhea 21524, 21525; KEGG R01213; MetaNetX MNXR100879.
- 2-Isopropylmaleate + H2O ⇌ 3-Carboxy-3-hydroxy-4-methylpentanoate in the cytosol. 2-isopropylmalate hydratase (EC 4.2.1.33), encoded by JX_bin_5_GM001208 or (JX_bin_5_GM001208 and JX_bin_5_GM001209). Rhea 16293, 16294; KEGG R03968; MetaNetX MNXR100826.
- H+ + 2 Pyruvate → (S)-2-Acetolactate + CO2 in the cytosol. Acetolactate synthase (EC 2.2.1.6), encoded by JX_bin_5_GM000987 or JX_bin_5_GM001211 or JX_bin_5_GM001212 or (JX_bin_5_GM000987 and JX_bin_5_GM001212) or (JX_bin_5_GM001211 and JX_bin_5_GM001212). Rhea 25249, 25250; KEGG R00226; MetaNetX MNXR95271.
- (R)-2,3-Dihydroxy-3-methylbutanoate + NADP+ ⇌ (S)-2-Acetolactate + H+ + NADPH in the cytosol. Ketol-acid reductoisomerase (2,3-dihydroxy-3-methylbutanoate) (EC 1.1.1.383, 1.1.1.86), encoded by JX_bin_5_GM001307. Rhea 22068, 22069; KEGG R04439; MetaNetX MNXR97523.
- 2 Isobutyryl-CoA + O2 → 2 2-Methylprop-2-enoyl-CoA + 2 H2O in the cytosol. Acyl CoA dehydrogenase  isobutyryl CoA (EC 1.3.99.2), encoded by JX_bin_5_GM000852 or JX_bin_5_GM001995. MetaNetX MNXR95362.
- (R)-2,3-Dihydroxy-3-methylbutanoate → 3-Methyl-2-oxobutanoate + H2O in the cytosol. Dihydroxy-acid dehydratase (2,3-dihydroxy-3-methylbutanoate) (EC 4.2.1.9), encoded by JX_bin_5_GM001213. Rhea 24809, 24810; KEGG R04441; MetaNetX MNXR97358.
- 3-Carboxy-2-hydroxy-4-methylpentanoate + NAD+ → 3-Carboxy-4-methyl-2-oxopentanoate + H+ + NADH in the cytosol. 3-isopropylmalate dehydrogenase (EC 1.1.1.85), encoded by JX_bin_5_GM000450 or JX_bin_5_GM001884. Rhea 10892, 10893; KEGG R04426; MetaNetX MNXR100878.
- 3-Carboxy-4-methyl-2-oxopentanoate + H+ → 4-Methyl-2-oxopentanoate + CO2 in the cytosol. 2-Oxo-4-methyl-3-carboxypentanoate decarboxylation (EC 1.1.1.85), encoded by JX_bin_5_GM001884 (can also be spontaneous). Rhea 25078, 25079; KEGG R01652; MetaNetX MNXR102180.
- 3-Carboxy-2-hydroxy-4-methylpentanoate ⇌ 2-Isopropylmaleate + H2O in the cytosol. 3-isopropylmalate dehydratase (EC 4.2.1.33), encoded by JX_bin_5_GM001208 or (JX_bin_5_GM001208 and JX_bin_5_GM001209). Rhea 10676, 10677; KEGG R04001; MetaNetX MNXR100827.
- FAD + 2-methylbutanoyl-CoA → Trans-2-Methylbut-2-enoyl-CoA + FADH2 + 4 H+ in the cytosol. MB2CFO, encoded by JX_bin_5_GM000852 or JX_bin_5_GM001674.